One subsystem of Path2Models BMID000000141864, a genome-scale metabolic model of Maricaulis maris (strain MCS10): 29 reactions and 56 genes.
The model assigns no subsystems; reactions are grouped by the KEGG pathway of their KEGG reaction, so a group may be only a fragment of its pathway. Arrows are two-way because the pipeline did not curate directions.

reaction | equation | compartment | EC | gene rule | PMID
ATP:L-aspartate 4-phosphotransferase | ATP + L-aspartate(1-) <-> 4-phosphonato-L-aspartic acid(2-) + ADP | intracellular | 2.7.2.4 | Mmar10_0407 or Mmar10_2259 or MetaCyc_GHNB_413_MONOMER or MetaCyc_GHNB_2308_MONOMER | -
L-Aspartate-4-semialdehyde:NADP+ oxidoreductase (phosphorylating) | H(+) + 4-phosphonato-L-aspartic acid(2-) + NADPH <-> L-aspartate 4-semialdehyde + NADP(+) + phosphate | intracellular | 1.2.1.11 | Mmar10_2876 or MetaCyc_GHNB_2929_MONOMER | -
L-Homoserine:NAD+ oxidoreductase | H(+) + NADH(2-) + L-aspartate 4-semialdehyde <-> L-homoserine zwitterion + NAD(+) | intracellular | 1.1.1.3 | Mmar10_2618 | -
ATP:L-homoserine O-phosphotransferase | H(+) + O-phosphonato-L-homoserine(2-) + ADP <-> ATP + L-homoserine zwitterion | intracellular | 2.7.1.39 | Mmar10_1097 or MetaCyc_GHNB_1119_MONOMER | -
L-homoserine:NADP+ oxidoreductase | H(+) + L-aspartate 4-semialdehyde + NADPH <-> L-homoserine zwitterion + NADP(+) | intracellular | 1.1.1.3 | Mmar10_2618 or MetaCyc_GHNB_1120_MONOMER or MetaCyc_GHNB_2670_MONOMER | -
L-threonine:NAD+ oxidoreductase | 2 H(+) + NADH(2-) + L-2-amino-3-oxobutanoate <-> L-threonine zwitterion + NAD(+) | intracellular | 1.1.1.103 | Mmar10_1594 or MetaCyc_GHNB_1626_MONOMER | -
dihydrolipoylprotein:NAD+ oxidoreductase | H(+) + NADH(2-) + lipoylprotein <-> dihydrolipoylprotein + NAD(+) | intracellular | 1.8.1.4 | Mmar10_0709 or Mmar10_1425 or Mmar10_2813 | -
S-aminomethyldihydrolipoylprotein:(6S)-tetrahydrofolate aminomethyltransferase (ammonia-forming) | NH4(+) + dihydrolipoylprotein + (6R)-5,10-methylenetetrahydrofolate <-> (6S)-5,6,7,8-tetrahydrofolate + S(8)-aminomethyldihydrolipoylprotein | intracellular | 2.1.2.10 | Mmar10_2211 or Mmar10_1537 | -
glycine:lipoylprotein oxidoreductase (decarboxylating and acceptor-aminomethylating) | CO(2) + S(8)-aminomethyldihydrolipoylprotein <-> glycine + lipoylprotein | intracellular | 1.4.4.2 | Mmar10_2208 or Mmar10_2209 | -
L-Allothreonine acetaldehyde-lyase | glycine + acetaldehyde <-> L-allothreonine zwitterion | intracellular | 4.1.2.48, 4.1.2.49, 4.1.2.5 | Mmar10_2153 | -
5,10-Methylenetetrahydrofolate:glycine hydroxymethyltransferase | (6R)-5,10-methylenetetrahydrofolate + H2O + glycine <-> L-serine + (6S)-5,6,7,8-tetrahydrofolate | intracellular | 2.1.2.1 | Mmar10_1537 or Mmar10_2211 or MetaCyc_GHNB_2303_MONOMER or MetaCyc_GHNB_1569_MONOMER | -
O-phospho-L-serine phosphohydrolase | H2O + O-phospho-L-serine <-> L-serine + phosphate | intracellular | 3.1.3.2, 3.1.3.26, 3.1.3.3, 3.1.3.8 | Mmar10_0152 | -
L-serine ammonia-lyase | NH4(+) + pyruvate <-> L-serine | intracellular | 4.2.1.13, 4.3.1.15, 4.3.1.17, 4.3.1.19 | Mmar10_1473 or Mmar10_1146 or Mmar10_1589 or MetaCyc_GHNB_1501_MONOMER | -
L-serine hydro-lyase [adding 1-C-(indol-3-yl)glycerol 3-phosphate; L-tryptophan and glyceraldehyde-3-phosphate-forming] | H2O + D-glyceraldehyde 3-phosphate + L-tryptophan zwitterion <-> L-serine + (1S,2R)-1-C-(indol-3-yl)glycerol 3-phosphate(2-) | intracellular | 4.2.1.20 | Mmar10_0090 or Mmar10_0093 or MetaCyc_GHNB_93_MONOMER or MetaCyc_GHNB_96_MONOMER | -
L-Serine:glyoxylate aminotransferase | L-serine + glyoxylate <-> glycine + 3-hydroxypyruvate | intracellular | 2.6.1.45 | Mmar10_1537 | -
L-threonine acetaldehyde-lyase (glycine-forming) | glycine + acetaldehyde <-> L-threonine zwitterion | intracellular | 4.1.2.48, 4.1.2.5 | Mmar10_2153 or MetaCyc_GHNB_2303_MONOMER or MetaCyc_GHNB_2202_MONOMER | -
L-threonine ammonia-lyase (2-oxobutanoate-forming) | NH4(+) + 2-oxobutanoate <-> L-threonine zwitterion | intracellular | 4.3.1.19 | Mmar10_1146 or Mmar10_1589 or MetaCyc_GHNB_1170_MONOMER or MetaCyc_GHNB_1621_MONOMER | -
O-phospho-L-homoserine phosphate-lyase (adding water;L-threonine-forming) | O-phosphonato-L-homoserine(2-) + H2O <-> L-threonine zwitterion + phosphate | intracellular | 4.2.3.1, 4.2.99.2 | Mmar10_1039 or Mmar10_1096 or MetaCyc_GHNB_1054_MONOMER or MetaCyc_GHNB_1118_MONOMER | -
Acetyl-CoA:glycine C-acetyltransferase | H(+) + CoA + L-2-amino-3-oxobutanoate <-> acetyl-CoA(4-) + glycine | intracellular | 2.3.1.29, 2.3.1.37 | Mmar10_1598 or MetaCyc_GHNB_1630_MONOMER | -
succinyl-CoA:glycine C-succinyltransferase (decarboxylating) | H(+) + glycine + succinyl-CoA(5-) <-> CoA + CO(2) + 5-aminolevulinate | intracellular | 2.3.1.37 | Mmar10_1540 | -
sarcosine:oxygen oxidoreductase (demethylating) | H2O + sarcosine + dioxygen <-> hydrogen peroxide + glycine + formaldehyde | intracellular | 1.5.3.1 | - | -
L-serine hydro-lyase (adding homocysteine; L-cystathionine-forming) | H2O + L-cystathionine dizwitterion <-> homocysteine zwitterion + L-serine | intracellular | 4.2.1.22 | MetaCyc_GHNB_349_MONOMER or MetaCyc_GHNB_1521_MONOMER | -
Trimethylaminoacetate:L-homosysteine S-methyltransferase | homocysteine zwitterion + betaine <-> N,N-dimethylglycine zwitterion + L-methionine zwitterion | intracellular | 2.1.1.5 | Mmar10_2436 or Mmar10_2437 | -
3-Phospho-D-glycerate:NAD+ 2-oxidoreductase | H(+) + NADH(2-) + 3-phospho-hydroxypyruvate <-> 3-phospho-D-glycerate + NAD(+) | intracellular | 1.1.1.95 | MetaCyc_GHNB_155_MONOMER | -
2-Phospho-D-glycerate 2,3-phosphomutase | 3-phospho-D-glycerate <-> 2-phospho-D-glycerate | intracellular | 5.4.2.1, 5.4.2.4 | Mmar10_0362 or Mmar10_2498 or MetaCyc_GHNB_368_MONOMER or MetaCyc_GHNB_855_MONOMER or MetaCyc_GHNB_2549_MONOMER | -
3-Phosphoserine:2-oxoglutarate aminotransferase | 2-oxoglutarate + O-phospho-L-serine <-> 3-phospho-hydroxypyruvate + L-glutamate | intracellular | 2.6.1.52 | Mmar10_0555 or MetaCyc_GHNB_564_MONOMER | -
L-cystathionine cysteine-lyase (deaminating; 2-oxobutanoate-forming) | H2O + L-cystathionine dizwitterion <-> NH4(+) + 2-oxobutanoate + L-cysteine zwitterion | intracellular | 4.4.1.1 | MetaCyc_GHNB_1521_MONOMER | -
aminoacetone:oxygen oxidoreductase(deaminating) | NH4(+) + hydrogen peroxide + methylglyoxal <-> ammonioacetone + H2O + dioxygen | intracellular | 1.4.3.21, 1.4.3.4 | Mmar10_0141 | -
Creatine amidinohydrolase | H2O + creatine zwitterion <-> urea + sarcosine | intracellular | 3.5.3.3 | MetaCyc_GHNB_2458_MONOMER | -

Genes: Mmar10_0362, Mmar10_2498, MetaCyc_GHNB_368_MONOMER, MetaCyc_GHNB_855_MONOMER, MetaCyc_GHNB_2549_MONOMER, Mmar10_2153, Mmar10_0407, Mmar10_2259, MetaCyc_GHNB_413_MONOMER, MetaCyc_GHNB_2308_MONOMER, Mmar10_0555, MetaCyc_GHNB_564_MONOMER, Mmar10_0152, Mmar10_1537, Mmar10_2211, MetaCyc_GHNB_2303_MONOMER, MetaCyc_GHNB_1569_MONOMER, Mmar10_1146, Mmar10_1589, MetaCyc_GHNB_1170_MONOMER, MetaCyc_GHNB_1621_MONOMER, MetaCyc_GHNB_2202_MONOMER, Mmar10_1039, Mmar10_1096, MetaCyc_GHNB_1054_MONOMER, MetaCyc_GHNB_1118_MONOMER, Mmar10_1594, MetaCyc_GHNB_1626_MONOMER, Mmar10_1598, MetaCyc_GHNB_1630_MONOMER, Mmar10_2876, MetaCyc_GHNB_2929_MONOMER, Mmar10_1473, MetaCyc_GHNB_1501_MONOMER, Mmar10_1097, MetaCyc_GHNB_1119_MONOMER, Mmar10_2208, Mmar10_2209, Mmar10_1540, Mmar10_2618, MetaCyc_GHNB_1120_MONOMER, MetaCyc_GHNB_2670_MONOMER, Mmar10_0141, Mmar10_0709, Mmar10_1425, Mmar10_2813, Mmar10_0090, Mmar10_0093, MetaCyc_GHNB_93_MONOMER, MetaCyc_GHNB_96_MONOMER, Mmar10_2436, Mmar10_2437, MetaCyc_GHNB_349_MONOMER, MetaCyc_GHNB_1521_MONOMER, MetaCyc_GHNB_155_MONOMER, MetaCyc_GHNB_2458_MONOMER

Subsystem: Glycine, serine and threonine metabolism